A KEGG organism pathway
Organism: Novosphingobium resinovorum (Prokaryotes > Bacteria > Alphaproteobacteria > Novosphingobium)
The steps and any description are KEGG's general ones. This genome's genes are matched to them by orthology.

## Reaction sequence 1
1. Acetyl-CoA + Oxaloacetate <=> Citrate. Citrate + CoA <=> Acetyl-CoA + H2O + Oxaloacetate (R00351, EC 2.3.3.1). Catalysed by citrate synthase: BES08_03200.
2. Citrate => Isocitrate. Citrate <=> cis-Aconitate + H2O (R01325, EC 4.2.1.3). Catalysed by aconitate hydratase: BES08_11685; aconitate hydratase 2 / 2-methylisocitrate dehydratase: BES08_24930. Then: Isocitrate <=> cis-Aconitate + H2O (R01900, EC 4.2.1.3). Catalysed by aconitate hydratase: BES08_11685; aconitate hydratase 2 / 2-methylisocitrate dehydratase: BES08_24930. Alternatively: Citrate <=> Isocitrate (R01324, EC 4.2.1.3). Catalysed by aconitate hydratase: BES08_11685; aconitate hydratase 2 / 2-methylisocitrate dehydratase: BES08_24930.
3. Isocitrate => 2-Oxoglutarate. Isocitrate + NADP+ <=> Oxalosuccinate + NADPH + H+ (R01899, EC 1.1.1.42). Catalysed by isocitrate dehydrogenase: BES08_07705. Then: Oxalosuccinate <=> 2-Oxoglutarate + CO2 (R00268, EC 1.1.1.42). Catalysed by isocitrate dehydrogenase: BES08_07705. Alternatively: Isocitrate + NADP+ <=> 2-Oxoglutarate + CO2 + NADPH + H+ (R00267, EC 1.1.1.42). Catalysed by isocitrate dehydrogenase: BES08_07705.
4. 2-Oxoglutarate + Enzyme N6-(lipoyl)lysine => [Dihydrolipoyllysine-residue succinyltransferase] S-succinyldihydrolipoyllysine. 2-Oxoglutarate + Thiamin diphosphate <=> 3-Carboxy-1-hydroxypropyl-ThPP + CO2 (R00621, EC 1.2.4.2). Catalysed by 2-oxoglutarate dehydrogenase E1 component: BES08_09060. Then: 3-Carboxy-1-hydroxypropyl-ThPP + Enzyme N6-(lipoyl)lysine <=> [Dihydrolipoyllysine-residue succinyltransferase] S-succinyldihydrolipoyllysine + Thiamin diphosphate (R03316, EC 1.2.4.2). Catalysed by 2-oxoglutarate dehydrogenase E1 component: BES08_09060. Alternatively: 2-Oxoglutarate + Enzyme N6-(lipoyl)lysine <=> [Dihydrolipoyllysine-residue succinyltransferase] S-succinyldihydrolipoyllysine + CO2 (R01700, EC 1.2.4.2). Catalysed by 2-oxoglutarate dehydrogenase E1 component: BES08_09060.
5. [Dihydrolipoyllysine-residue succinyltransferase] S-succinyldihydrolipoyllysine => Succinyl-CoA + Enzyme N6-(dihydrolipoyl)lysine. Succinyl-CoA + Enzyme N6-(dihydrolipoyl)lysine <=> CoA + [Dihydrolipoyllysine-residue succinyltransferase] S-succinyldihydrolipoyllysine (R02570, EC 2.3.1.61). Catalysed by 2-oxoglutarate dehydrogenase E2 component (dihydrolipoamide succinyltransferase): BES08_09065.
6. Enzyme N6-(dihydrolipoyl)lysine => Enzyme N6-(lipoyl)lysine. Enzyme N6-(dihydrolipoyl)lysine + NAD+ <=> Enzyme N6-(lipoyl)lysine + NADH + H+ (R07618, EC 1.8.1.4). Catalysed by dihydrolipoyl dehydrogenase: BES08_03990, BES08_09070.
- Alternative to steps 4-5: 2-Oxoglutarate <=> Succinyl-CoA. 2 Reduced ferredoxin + Succinyl-CoA + CO2 + 2 H+ <=> 2 Oxidized ferredoxin + 2-Oxoglutarate + CoA (R01197, EC 1.2.7.11, 1.2.7.3). Catalysed by 2-oxoglutarate/2-oxoacid ferredoxin oxidoreductase subunit alpha: BES08_07800; 2-oxoglutarate/2-oxoacid ferredoxin oxidoreductase subunit beta: BES08_07795.
7. Succinyl-CoA <=> Succinate. ATP + Succinate + CoA <=> ADP + Orthophosphate + Succinyl-CoA (R00405, EC 6.2.1.5). Catalysed by succinyl-CoA synthetase alpha subunit: BES08_09055; succinyl-CoA synthetase beta subunit: BES08_13395. Alternatively: Succinyl-CoA + Acetate <=> Acetyl-CoA + Succinate (R10343, EC 2.8.3.18). Catalysed by succinyl-CoA:acetate CoA-transferase: BES08_19510.
8. Succinate <=> Fumarate. Quinone + Succinate <=> Hydroquinone + Fumarate (R02164, EC 1.3.5.1). Catalysed by succinate dehydrogenase flavoprotein subunit: BES08_07860; succinate dehydrogenase iron-sulfur subunit: BES08_05075; succinate dehydrogenase cytochrome b subunit: BES08_07870; succinate dehydrogenase membrane anchor subunit: BES08_07865.
9. Fumarate <=> (S)-Malate. (S)-Malate <=> Fumarate + H2O (R01082, EC 4.2.1.2). Catalysed by fumarate hydratase, class I: BES08_13705; fumarate hydratase, class II: BES08_00605.
10. (S)-Malate <=> Oxaloacetate. (S)-Malate + NAD+ <=> Oxaloacetate + NADH + H+ (R00342, EC 1.1.1.37). Catalysed by malate dehydrogenase: BES08_09050, BES08_29845.

## Reaction sequence 2
1. Glycerone phosphate <=> D-Glyceraldehyde 3-phosphate. D-Glyceraldehyde 3-phosphate <=> Glycerone phosphate (R01015, EC 5.3.1.1). Catalysed by triosephosphate isomerase (TIM): BES08_03265.
2. D-Glyceraldehyde 3-phosphate <=> 3-Phospho-D-glyceroyl phosphate. D-Glyceraldehyde 3-phosphate + Orthophosphate + NAD+ <=> 3-Phospho-D-glyceroyl phosphate + NADH + H+ (R01061, EC 1.2.1.12). Catalysed by glyceraldehyde 3-phosphate dehydrogenase (phosphorylating): BES08_02650.
3. 3-Phospho-D-glyceroyl phosphate <=> 3-Phospho-D-glycerate. ATP + 3-Phospho-D-glycerate <=> ADP + 3-Phospho-D-glyceroyl phosphate (R01512, EC 2.7.2.3). Catalysed by phosphoglycerate kinase: BES08_02660.
4. 3-Phospho-D-glycerate <=> 2-Phospho-D-glycerate. 2-Phospho-D-glycerate <=> 3-Phospho-D-glycerate (R01518, EC 5.4.2.11). Catalysed by 2,3-bisphosphoglycerate-dependent phosphoglycerate mutase: gpmA (BES08_13455).
5. 2-Phospho-D-glycerate <=> Phosphoenolpyruvate. 2-Phospho-D-glycerate <=> Phosphoenolpyruvate + H2O (R00658, EC 4.2.1.11). Catalysed by enolase 1/2/3: BES08_03565.
6. Phosphoenolpyruvate => Pyruvate. ATP + Pyruvate <=> ADP + Phosphoenolpyruvate (R00200, EC 2.7.1.40). Catalysed by pyruvate kinase: BES08_10640.

## Reaction sequence 3
1. D-Fructose 6-phosphate + D-Glyceraldehyde 3-phosphate <=> D-Erythrose 4-phosphate + D-Xylulose 5-phosphate (R01067, EC 2.2.1.1). Catalysed by transketolase: BES08_02645, BES08_14720, BES08_14725.
2. D-Erythrose 4-phosphate + D-Fructose 6-phosphate <=> Sedoheptulose 7-phosphate + D-Glyceraldehyde 3-phosphate. Sedoheptulose 7-phosphate + D-Glyceraldehyde 3-phosphate <=> D-Erythrose 4-phosphate + D-Fructose 6-phosphate (R08575, EC 2.2.1.2). Catalysed by transaldolase: BES08_05260.
3. Sedoheptulose 7-phosphate + D-Glyceraldehyde 3-phosphate <=> D-Ribose 5-phosphate + D-Xylulose 5-phosphate (R01641, EC 2.2.1.1). Catalysed by transketolase: BES08_02645, BES08_14720, BES08_14725.
4. D-Xylulose 5-phosphate <=> D-Ribulose 5-phosphate. D-Ribulose 5-phosphate <=> D-Xylulose 5-phosphate (R01529, EC 5.1.3.1). Catalysed by ribulose-phosphate 3-epimerase: BES08_12675.
5. D-Ribulose 5-phosphate <=> D-Ribose 5-phosphate. D-Ribose 5-phosphate <=> D-Ribulose 5-phosphate (R01056, EC 5.3.1.6). Catalysed by ribose 5-phosphate isomerase B: BES08_03485.

## Reaction sequence 4
1. Acetyl-CoA + Oxaloacetate <=> Citrate. Reaction R00351 (BES08_03200), as in step 1 of reaction sequence 1.
2. Citrate => cis-Aconitate. Reaction R01325 (BES08_11685, BES08_24930), as in step 2 of reaction sequence 1.
3. cis-Aconitate => Isocitrate. Reaction R01900 (BES08_11685, BES08_24930), as in step 2 of reaction sequence 1.
4. Isocitrate => Glyoxylate. Isocitrate <=> Succinate + Glyoxylate (R00479, EC 4.1.3.1). Catalysed by isocitrate/methylisocitrate lyase: BES08_08870.
5. Acetyl-CoA + Glyoxylate <=> (S)-Malate. (S)-Malate + CoA <=> Acetyl-CoA + H2O + Glyoxylate (R00472, EC 2.3.3.9). Catalysed by malate synthase: BES08_01575.
6. (S)-Malate <=> Oxaloacetate. Reaction R00342 (BES08_09050, BES08_29845), as in step 10 of reaction sequence 1.

## Reaction sequence 5
1. beta-D-Glucose 6-phosphate => D-Glucono-1,5-lactone 6-phosphate. beta-D-Glucose 6-phosphate + NADP+ <=> D-Glucono-1,5-lactone 6-phosphate + NADPH + H+ (R02736, EC 1.1.1.363, 1.1.1.49). Catalysed by glucose-6-phosphate 1-dehydrogenase: BES08_09975.
2. D-Glucono-1,5-lactone 6-phosphate => 6-Phospho-D-gluconate. D-Glucono-1,5-lactone 6-phosphate + H2O <=> 6-Phospho-D-gluconate (R02035, EC 3.1.1.31). Catalysed by 6-phosphogluconolactonase: BES08_11710; 6-phosphogluconolactonase: BES08_28900.
3. 6-Phospho-D-gluconate => 2-Dehydro-3-deoxy-6-phospho-D-gluconate. 6-Phospho-D-gluconate <=> 2-Dehydro-3-deoxy-6-phospho-D-gluconate + H2O (R02036, EC 4.2.1.12). Catalysed by phosphogluconate dehydratase: BES08_09980.
4. 2-Dehydro-3-deoxy-6-phospho-D-gluconate <=> D-Glyceraldehyde 3-phosphate + Pyruvate (R05605, EC 4.1.2.14). Catalysed by 2-dehydro-3-deoxyphosphogluconate aldolase / (4S)-4-hydroxy-2-oxoglutarate aldolase: BES08_09990.

## Reaction sequence 6
1. Glycine + Lipoylprotein <=> [Protein]-S8-aminomethyldihydrolipoyllysine + CO2 (R03425, EC 1.4.4.2). Catalysed by glycine cleavage system P protein (glycine dehydrogenase) subunit 1: BES08_04430; glycine cleavage system P protein (glycine dehydrogenase) subunit 2: BES08_04425.
2. [Protein]-S8-aminomethyldihydrolipoyllysine + Tetrahydrofolate <=> Dihydrolipoylprotein + 5,10-Methylenetetrahydrofolate + Ammonia (R04125, EC 2.1.2.10). Catalysed by glycine cleavage system T protein (aminomethyltransferase): BES08_04440.
3. Dihydrolipoylprotein => Lipoylprotein. Dihydrolipoylprotein + NAD+ <=> Lipoylprotein + NADH + H+ (R03815, EC 1.8.1.4). Catalysed by dihydrolipoyl dehydrogenase: BES08_03990, BES08_09070.
4. From the substrate of step 2: Glycine + Tetrahydrofolate => Ammonia + 5,10-Methylenetetrahydrofolate. Glycine + Tetrahydrofolate + NAD+ <=> 5,10-Methylenetetrahydrofolate + Ammonia + CO2 + NADH + H+ (R01221, EC 1.4.1.27). Catalysed by glycine cleavage system P protein (glycine dehydrogenase) subunit 1: BES08_04430; glycine cleavage system P protein (glycine dehydrogenase) subunit 2: BES08_04425; dihydrolipoyl dehydrogenase: BES08_03990, BES08_09070; glycine cleavage system T protein (aminomethyltransferase): BES08_04440; glycine cleavage system H protein: BES08_04435.

## Reaction sequence 7
1. 3-Phospho-D-glycerate => 3-Phosphonooxypyruvate. 3-Phospho-D-glycerate + NAD+ <=> 3-Phosphonooxypyruvate + NADH + H+ (R01513, EC 1.1.1.95). Catalysed by D-3-phosphoglycerate dehydrogenase / 2-oxoglutarate reductase: BES08_01340, BES08_20510.
2. 3-Phosphonooxypyruvate => O-Phospho-L-serine. O-Phospho-L-serine + 2-Oxoglutarate <=> 3-Phosphonooxypyruvate + L-Glutamate (R04173, EC 2.6.1.52). Catalysed by phosphoserine aminotransferase: BES08_01335.
3. O-Phospho-L-serine => L-Serine. O-Phospho-L-serine + H2O <=> L-Serine + Orthophosphate (R00582, EC 3.1.3.3). Catalysed by phosphoserine phosphatase: BES08_04355.

## Reaction sequence 8
1. Propanoyl-CoA => (S)-Methylmalonyl-CoA. ATP + Propanoyl-CoA + HCO3- <=> ADP + Orthophosphate + (S)-Methylmalonyl-CoA (R01859, EC 6.4.1.3). Catalysed by propionyl-CoA carboxylase alpha subunit: BES08_02180; propionyl-CoA carboxylase beta subunit: BES08_02150.
2. (S)-Methylmalonyl-CoA => (R)-Methylmalonyl-CoA. (R)-Methylmalonyl-CoA <=> (S)-Methylmalonyl-CoA (R02765, EC 5.1.99.1). Catalysed by methylmalonyl-CoA/ethylmalonyl-CoA epimerase: BES08_02160, BES08_26595.
3. (R)-Methylmalonyl-CoA <=> Succinyl-CoA (R00833, EC 5.4.99.2). Catalysed by methylmalonyl-CoA mutase: BES08_02165.

## Reaction sequence 9
1. L-Serine => O-Acetyl-L-serine. L-Serine + Acetyl-CoA <=> O-Acetyl-L-serine + CoA (R00586, EC 2.3.1.30). Catalysed by serine O-acetyltransferase: BES08_02450, BES08_05490, BES08_07690.
2. O-Acetyl-L-serine + Hydrogen sulfide => L-Cysteine. O-Acetyl-L-serine + Hydrogen sulfide <=> L-Cysteine + Acetate (R00897, EC 2.5.1.47). Catalysed by cysteine synthase: BES08_03760, BES08_09805.

## Reaction sequence 10
1. Acetyl-CoA <=> Acetyl phosphate. Acetyl-CoA + Orthophosphate <=> CoA + Acetyl phosphate (R00230, EC 2.3.1.8). Catalysed by phosphate acetyltransferase: BES08_27190, BES08_30910.
2. Acetyl phosphate <=> Acetate. ATP + Acetate <=> ADP + Acetyl phosphate (R00315, EC 2.7.2.1). Catalysed by acetate kinase: BES08_27185, BES08_30915.

## Reaction sequence 11
1. (S)-Malate <=> Pyruvate + CO2. (S)-Malate + NADP+ <=> Pyruvate + CO2 + NADPH + H+ (R00216, EC 1.1.1.40). Catalysed by malate dehydrogenase (oxaloacetate-decarboxylating)(NADP+): BES08_13100, BES08_16770.
2. Pyruvate => Phosphoenolpyruvate. ATP + Pyruvate + Orthophosphate <=> AMP + Phosphoenolpyruvate + Diphosphate (R00206, EC 2.7.9.1). Catalysed by pyruvate, orthophosphate dikinase: BES08_03735, BES08_23085.

## Reaction sequence 12 (genes listed for only part of it)
1. CO2 + D-Ribulose 1,5-bisphosphate => 3-Phospho-D-glycerate. Reaction R00024. No gene is listed for this step.
2. 3-Phospho-D-glycerate <=> 3-Phospho-D-glyceroyl phosphate. Reaction R01512 (BES08_02660), as in step 3 of reaction sequence 2.
3. 3-Phospho-D-glyceroyl phosphate <=> D-Glyceraldehyde 3-phosphate. Reaction R01061 (BES08_02650), as in step 2 of reaction sequence 2.
4. D-Glyceraldehyde 3-phosphate <=> Glycerone phosphate. Reaction R01015 (BES08_03265), as in step 1 of reaction sequence 2.
5. D-Glyceraldehyde 3-phosphate + Glycerone phosphate <=> D-Fructose 1,6-bisphosphate. D-Fructose 1,6-bisphosphate <=> Glycerone phosphate + D-Glyceraldehyde 3-phosphate (R01068, EC 4.1.2.13). Catalysed by fructose-bisphosphate aldolase, class I: BES08_02670.
6. D-Fructose 1,6-bisphosphate => D-Fructose 6-phosphate. D-Fructose 1,6-bisphosphate + H2O <=> D-Fructose 6-phosphate + Orthophosphate (R00762, EC 3.1.3.11). Catalysed by fructose-1,6-bisphosphatase I: BES08_19190; fructose-1,6-bisphosphatase II / sedoheptulose-1,7-bisphosphatase: BES08_15390.
7. D-Fructose 6-phosphate + D-Glyceraldehyde 3-phosphate <=> D-Erythrose 4-phosphate + D-Xylulose 5-phosphate. Reaction R01067 (BES08_02645, BES08_14720, BES08_14725), as in step 1 of reaction sequence 3.
8. D-Erythrose 4-phosphate + Glycerone phosphate => Sedoheptulose 1,7-bisphosphate. Sedoheptulose 1,7-bisphosphate <=> Glycerone phosphate + D-Erythrose 4-phosphate (R01829, EC 4.1.2.13). Catalysed by fructose-bisphosphate aldolase, class I: BES08_02670.
9. From the product of step 7: D-Erythrose 4-phosphate + D-Fructose 6-phosphate <=> Sedoheptulose 7-phosphate + D-Glyceraldehyde 3-phosphate. Reaction R08575 (BES08_05260), as in step 2 of reaction sequence 3.
10. From the product of step 8: Sedoheptulose 1,7-bisphosphate => Sedoheptulose 7-phosphate. Sedoheptulose 1,7-bisphosphate + H2O <=> Sedoheptulose 7-phosphate + Orthophosphate (R01845, EC 3.1.3.11, 3.1.3.37). Catalysed by fructose-1,6-bisphosphatase II / sedoheptulose-1,7-bisphosphatase: BES08_15390.
11. Sedoheptulose 7-phosphate + D-Glyceraldehyde 3-phosphate <=> D-Ribose 5-phosphate + D-Xylulose 5-phosphate. Reaction R01641 (BES08_02645, BES08_14720, BES08_14725), as in step 3 of reaction sequence 3.
12. D-Ribose 5-phosphate <=> D-Ribulose 5-phosphate. Reaction R01056 (BES08_03485), as in step 5 of reaction sequence 3.
13. From the product of step 11: D-Xylulose 5-phosphate <=> D-Ribulose 5-phosphate. Reaction R01529 (BES08_12675), as in step 4 of reaction sequence 3.
14. D-Ribulose 5-phosphate => D-Ribulose 1,5-bisphosphate. Reaction R01523. No gene is listed for this step.

## Reaction sequence 13 (genes listed for only part of it)
1. beta-D-Glucose 6-phosphate => D-Glucono-1,5-lactone 6-phosphate. Reaction R02736 (BES08_09975), as in step 1 of reaction sequence 5. Alternatively: beta-D-Glucose 6-phosphate + NAD+ <=> D-Glucono-1,5-lactone 6-phosphate + NADH + H+ (R10907, EC 1.1.1.363). Catalysed by glucose-6-phosphate 1-dehydrogenase: BES08_09975.
2. D-Glucono-1,5-lactone 6-phosphate => 6-Phospho-D-gluconate. Reaction R02035 (BES08_11710, BES08_28900), as in step 2 of reaction sequence 5.
3. 6-Phospho-D-gluconate => D-Ribulose 5-phosphate. Reaction R01528 or R10221. No gene is listed for this step.
4. D-Ribulose 5-phosphate <=> D-Xylulose 5-phosphate. Reaction R01529 (BES08_12675), as in step 4 of reaction sequence 3.
5. From the product of step 3: D-Ribulose 5-phosphate <=> D-Ribose 5-phosphate. Reaction R01056 (BES08_03485), as in step 5 of reaction sequence 3.
6. D-Ribose 5-phosphate + D-Xylulose 5-phosphate <=> Sedoheptulose 7-phosphate + D-Glyceraldehyde 3-phosphate. Reaction R01641 (BES08_02645, BES08_14720, BES08_14725), as in step 3 of reaction sequence 3.
7. Sedoheptulose 7-phosphate + D-Glyceraldehyde 3-phosphate <=> D-Erythrose 4-phosphate + D-Fructose 6-phosphate. Reaction R08575 (BES08_05260), as in step 2 of reaction sequence 3.
8. D-Erythrose 4-phosphate + D-Xylulose 5-phosphate <=> D-Fructose 6-phosphate + D-Glyceraldehyde 3-phosphate. Reaction R01067 (BES08_02645, BES08_14720, BES08_14725), as in step 1 of reaction sequence 3.
9. D-Fructose 6-phosphate <=> alpha-D-Glucose 6-phosphate. alpha-D-Glucose 6-phosphate <=> D-Fructose 6-phosphate (R13199, EC 5.3.1.9). Catalysed by glucose-6-phosphate isomerase: BES08_02135.
10. alpha-D-Glucose 6-phosphate <=> beta-D-Glucose 6-phosphate (R02739, EC 5.3.1.9). Catalysed by glucose-6-phosphate isomerase: BES08_02135.

## Reaction sequence 14 (genes listed for only part of it)
1. Acetyl-CoA <=> Pyruvate. 2 Reduced ferredoxin + Acetyl-CoA + CO2 + 2 H+ <=> 2 Oxidized ferredoxin + Pyruvate + CoA (R01196, EC 1.2.7.11). Catalysed by 2-oxoglutarate/2-oxoacid ferredoxin oxidoreductase subunit alpha: BES08_07800; 2-oxoglutarate/2-oxoacid ferredoxin oxidoreductase subunit beta: BES08_07795.
2. Pyruvate => Phosphoenolpyruvate. Reaction R00206 (BES08_03735, BES08_23085), as in step 2 of reaction sequence 11.
3. Phosphoenolpyruvate => Oxaloacetate. Orthophosphate + Oxaloacetate <=> H2O + Phosphoenolpyruvate + CO2 (R00345, EC 4.1.1.31). Catalysed by phosphoenolpyruvate carboxylase: BES08_09995.
4. Oxaloacetate <=> (S)-Malate. Reaction R00342 (BES08_09050, BES08_29845), as in step 10 of reaction sequence 1.
5. (S)-Malate <=> Fumarate. Reaction R01082 (BES08_13705, BES08_00605), as in step 9 of reaction sequence 1.
6. Fumarate <=> Succinate. Reaction R02164 (BES08_07860, BES08_05075, BES08_07870, BES08_07865), as in step 8 of reaction sequence 1.
7. Succinate <=> Succinyl-CoA. Reaction R00405 (BES08_09055, BES08_13395), as in step 7 of reaction sequence 1.
8. Succinyl-CoA <=> 2-Oxoglutarate. Reaction R01197 (BES08_07800, BES08_07795), as in the alternative to steps 4-5 of reaction sequence 1.
9. 2-Oxoglutarate <=> Isocitrate. Reaction R00267 (BES08_07705), as in step 3 of reaction sequence 1.
10. Isocitrate => cis-Aconitate. Reaction R01900 (BES08_11685, BES08_24930), as in step 2 of reaction sequence 1.
11. cis-Aconitate => Citrate. Reaction R01325 (BES08_11685, BES08_24930), as in step 2 of reaction sequence 1.
12. Citrate => (3S)-Citryl-CoA. Reaction R01322. No gene is listed for this step.
13. (3S)-Citryl-CoA => Oxaloacetate + Acetyl-CoA. Reaction R00354. No gene is listed for this step.

## Reaction sequence 15 (genes listed for only part of it)
1. Acetyl-CoA <=> Acetoacetyl-CoA. 2 Acetyl-CoA <=> CoA + Acetoacetyl-CoA (R00238, EC 2.3.1.9). Catalysed by acetyl-CoA C-acetyltransferase: BES08_02155, BES08_03060, BES08_04840, BES08_18335, BES08_23020, BES08_25170, BES08_26650, BES08_27115.
2. Acetoacetyl-CoA <=> (R)-3-Hydroxybutanoyl-CoA. (R)-3-Hydroxybutanoyl-CoA + NADP+ <=> Acetoacetyl-CoA + NADPH + H+ (R01977, EC 1.1.1.36). Catalysed by acetoacetyl-CoA reductase: BES08_13215, BES08_27225.
3. (R)-3-Hydroxybutanoyl-CoA <=> Crotonoyl-CoA. (R)-3-Hydroxybutanoyl-CoA <=> Crotonoyl-CoA + H2O (R03027, EC 4.2.1.55). Catalysed by 3-hydroxybutyryl-CoA dehydratase: BES08_26600.
4. Crotonoyl-CoA => (2S)-Ethylmalonyl-CoA. Reaction R09291. No gene is listed for this step.
5. (2S)-Ethylmalonyl-CoA <=> (2R)-Ethylmalonyl-CoA (R09979, EC 5.1.99.1). Catalysed by methylmalonyl-CoA/ethylmalonyl-CoA epimerase: BES08_02160, BES08_26595.
6. (2R)-Ethylmalonyl-CoA => (2S)-Methylsuccinyl-CoA. Reaction R09292. No gene is listed for this step.
7. (2S)-Methylsuccinyl-CoA => 2-Methylfumaryl-CoA. Reaction R09293. No gene is listed for this step.
8. 2-Methylfumaryl-CoA <=> L-erythro-3-Methylmalyl-CoA. Reaction R05076. No gene is listed for this step.
9. L-erythro-3-Methylmalyl-CoA <=> Propanoyl-CoA + Glyoxylate. Reaction R00934. No gene is listed for this step.
10. Glyoxylate <=> L-Malyl-CoA. Reaction R00473. No gene is listed for this step.
11. L-Malyl-CoA => (S)-Malate. Reaction R10612. No gene is listed for this step.
12. From the product of step 9: Propanoyl-CoA => (S)-Methylmalonyl-CoA. Reaction R01859 (BES08_02180, BES08_02150), as in step 1 of reaction sequence 8.
13. (S)-Methylmalonyl-CoA => (R)-Methylmalonyl-CoA. Reaction R02765 (BES08_02160, BES08_26595), as in step 2 of reaction sequence 8.
14. (R)-Methylmalonyl-CoA => Succinyl-CoA. Reaction R00833 (BES08_02165), as in step 3 of reaction sequence 8.

## Further reactions
- Acetyl-CoA => Malonyl-CoA. ATP + Acetyl-CoA + HCO3- <=> ADP + Orthophosphate + Malonyl-CoA (R00742, EC 6.4.1.2). Catalysed by acetyl-CoA carboxylase, biotin carboxylase subunit: BES08_00760, BES08_23050; acetyl-CoA carboxylase carboxyl transferase subunit alpha: BES08_00755; acetyl-CoA carboxylase carboxyl transferase subunit beta: BES08_00770; acetyl-CoA carboxylase biotin carboxyl carrier protein: BES08_00765, BES08_23045.
- 3-Hydroxypropionyl-CoA => Propenoyl-CoA. 3-Hydroxypropionyl-CoA <=> Propenoyl-CoA + H2O (R03045, EC 4.2.1.17). Catalysed by 3-hydroxyacyl-CoA dehydrogenase / enoyl-CoA hydratase / 3-hydroxybutyryl-CoA epimerase: BES08_18285, BES08_26655.
- Crotonoyl-CoA <=> (S)-3-Hydroxybutanoyl-CoA. (S)-3-Hydroxybutanoyl-CoA <=> Crotonoyl-CoA + H2O (R03026, EC 4.2.1.150, 4.2.1.17). Catalysed by short-chain-enoyl-CoA hydratase: BES08_27030; 3-hydroxyacyl-CoA dehydrogenase / enoyl-CoA hydratase / 3-hydroxybutyryl-CoA epimerase: BES08_18285, BES08_26655.
- (S)-3-Hydroxybutanoyl-CoA <=> Acetoacetyl-CoA. (S)-3-Hydroxybutanoyl-CoA + NAD+ <=> Acetoacetyl-CoA + NADH + H+ (R01975, EC 1.1.1.35). Catalysed by 3-hydroxyacyl-CoA dehydrogenase / enoyl-CoA hydratase / 3-hydroxybutyryl-CoA epimerase: BES08_18285, BES08_26655; 3-hydroxyacyl-CoA dehydrogenase: BES08_00550, BES08_25115, BES08_31065.
- alpha-D-Glucose => alpha-D-Glucose 6-phosphate. ATP + alpha-D-Glucose <=> ADP + alpha-D-Glucose 6-phosphate (R01786, EC 2.7.1.2). Catalysed by glucokinase: BES08_09985.
- Hydrogen peroxide => Oxygen. 2 Hydrogen peroxide <=> Oxygen + 2 H2O (R00009, EC 1.11.1.6). Catalysed by catalase: BES08_16875, BES08_27855, BES08_28075.
- Glycine => L-Serine. 5,10-Methylenetetrahydrofolate + Glycine + H2O <=> Tetrahydrofolate + L-Serine (R00945, EC 2.1.2.1). Catalysed by glycine hydroxymethyltransferase: glyA (BES08_03480).
- D-Glycerate => 3-Phospho-D-glycerate. ATP + D-Glycerate <=> ADP + 3-Phospho-D-glycerate (R01514, EC 2.7.1.31). Catalysed by D-glycerate 3-kinase: BES08_00260.
- 5,10-Methylenetetrahydromethanopterin => 5-Methyl-5,6,7,8-tetrahydromethanopterin. 5,10-Methylenetetrahydromethanopterin + Reduced coenzyme F420 <=> 5-Methyl-5,6,7,8-tetrahydromethanopterin + Coenzyme F420 (R04464, EC 1.5.98.2). Catalysed by 5,10-methylenetetrahydromethanopterin reductase: BES08_26800.
- Acetate => Acetyl-CoA. ATP + Acetate + CoA <=> AMP + Diphosphate + Acetyl-CoA (R00235, EC 6.2.1.1). Catalysed by acetyl-CoA synthetase: BES08_04005, BES08_12070.
- 10-Formyltetrahydrofolate => 5,10-Methenyltetrahydrofolate. 5,10-Methenyltetrahydrofolate + H2O <=> 10-Formyltetrahydrofolate + H+ (R01655, EC 3.5.4.9). Catalysed by methylenetetrahydrofolate dehydrogenase (NADP+) / methenyltetrahydrofolate cyclohydrolase: BES08_17350.
- 5,10-Methenyltetrahydrofolate => 5,10-Methylenetetrahydrofolate. 5,10-Methylenetetrahydrofolate + NADP+ <=> 5,10-Methenyltetrahydrofolate + NADPH (R01220, EC 1.5.1.5). Catalysed by methylenetetrahydrofolate dehydrogenase (NADP+) / methenyltetrahydrofolate cyclohydrolase: BES08_17350.
- 5,10-Methylenetetrahydrofolate => 5-Methyltetrahydrofolate. 5-Methyltetrahydrofolate + NAD+ <=> 5,10-Methylenetetrahydrofolate + NADH + H+ (R07168, EC 1.5.1.54). Catalysed by methylenetetrahydrofolate reductase (NADH): BES08_11255.
- 2-Dehydro-3-deoxy-D-gluconate => 2-Dehydro-3-deoxy-6-phospho-D-gluconate. ATP + 2-Dehydro-3-deoxy-D-gluconate <=> ADP + 2-Dehydro-3-deoxy-6-phospho-D-gluconate (R01541, EC 2.7.1.45). Catalysed by 2-dehydro-3-deoxygluconokinase: BES08_00080, BES08_15220, BES08_24970.
- Oxaloacetate => Phosphoenolpyruvate. ATP + Oxaloacetate <=> ADP + Phosphoenolpyruvate + CO2 (R00341, EC 4.1.1.49). Catalysed by phosphoenolpyruvate carboxykinase (ATP): BES08_04595.
- D-Ribose 5-phosphate <=> 5-Phospho-alpha-D-ribose 1-diphosphate. ATP + D-Ribose 5-phosphate <=> AMP + 5-Phospho-alpha-D-ribose 1-diphosphate (R01049, EC 2.7.6.1). Catalysed by ribose-phosphate pyrophosphokinase: BES08_15385, BES08_30095.
- (Z)-But-2-ene-1,2,3-tricarboxylate <=> (2S,3R)-3-Hydroxybutane-1,2,3-tricarboxylate. (2S,3R)-3-Hydroxybutane-1,2,3-tricarboxylate <=> (Z)-But-2-ene-1,2,3-tricarboxylate + H2O (R04425, EC 4.2.1.99). Catalysed by aconitate hydratase 2 / 2-methylisocitrate dehydratase: BES08_24930.
- Pyruvate => Acetyl-CoA. Pyruvate + CoA + NAD+ <=> Acetyl-CoA + CO2 + NADH + H+ (R00209, EC 1.2.1.104). Catalysed by pyruvate dehydrogenase E1 component subunit alpha: BES08_04335; pyruvate dehydrogenase E1 component subunit beta: BES08_04330; pyruvate dehydrogenase E1 component: BES08_22540; dihydrolipoyl dehydrogenase: BES08_03990, BES08_09070; pyruvate dehydrogenase E2 component (dihydrolipoyllysine-residue acetyltransferase): BES08_00900, BES08_03975, BES08_18280, BES08_24665.
- (S)-3-Hydroxybutanoyl-CoA <=> Acetoacetyl-CoA. (S)-3-Hydroxybutanoyl-CoA + NADP+ <=> Acetoacetyl-CoA + NADPH + H+ (R01976, EC 1.1.1.157). Catalysed by 3-hydroxybutyryl-CoA dehydrogenase: BES08_13080.
- 2-Oxoglutarate => Succinyl-CoA. 2-Oxoglutarate + CoA + NAD+ <=> Succinyl-CoA + CO2 + NADH + H+ (R08549, EC 1.2.1.105). Catalysed by 2-oxoglutarate dehydrogenase E1 component: BES08_09060; dihydrolipoyl dehydrogenase: BES08_03990, BES08_09070; 2-oxoglutarate dehydrogenase E2 component (dihydrolipoamide succinyltransferase): BES08_09065.
- alpha-D-Glucose 6-phosphate <=> beta-D-Fructose 6-phosphate (R02740, EC 5.3.1.9). Catalysed by glucose-6-phosphate isomerase: BES08_02135.
- L-Serine => Ammonia + Pyruvate. L-Serine <=> Pyruvate + Ammonia (R00220, EC 4.3.1.17, 4.3.1.19). Catalysed by L-serine dehydratase: BES08_22610; threonine dehydratase: BES08_02020, BES08_16380.
- Formaldehyde => Formate. S-Formylglutathione + H2O <=> Formate + Glutathione (R00527, EC 3.1.2.12). Catalysed by S-formylglutathione hydrolase: BES08_21840.
- Formaldehyde => Formate. Formaldehyde + NAD+ + H2O <=> Formate + NADH + H+ (R00604, EC 1.2.1.46). Catalysed by glutathione-independent formaldehyde dehydrogenase: BES08_26300.
- Formaldehyde => Formate. S-(Hydroxymethyl)glutathione + NAD+ <=> S-Formylglutathione + NADH + H+ (R06983, EC 1.1.1.284). Catalysed by S-(hydroxymethyl)glutathione dehydrogenase / alcohol dehydrogenase: BES08_21850, BES08_26315.
- Links beta-D-Glucose and D-Glucono-1,5-lactone. beta-D-Glucose + NAD+ <=> D-Glucono-1,5-lactone + NADH + H+ (R01520, EC 1.1.1.47). Catalysed by glucose 1-dehydrogenase: BES08_28340.
- D-Glucono-1,5-lactone => D-Gluconic acid. D-Glucono-1,5-lactone + H2O <=> D-Gluconic acid (R01519, EC 3.1.1.17). Catalysed by gluconolactonase: BES08_20505, BES08_27050.
- Links beta-D-Glucose and D-Glucono-1,5-lactone. beta-D-Glucose + NADP+ <=> D-Glucono-1,5-lactone + NADPH + H+ (R01521, EC 1.1.1.47). Catalysed by glucose 1-dehydrogenase: BES08_28340.

This pathway is Carbon metabolism - Novosphingobium resinovorum.
KEGG pathway nre01200
Class: Pathway map

## Modules complete in this genome
- Serine biosynthesis, glycerate-3P => serine (M00020)
- Cysteine biosynthesis, serine => cysteine (M00021)
- Citrate cycle, first carbon oxidation, oxaloacetate => 2-oxoglutarate (M00010)
- Citrate cycle, second carbon oxidation, 2-oxoglutarate => oxaloacetate (M00011)
- Glyoxylate cycle (M00012)
- Glycolysis, core module involving three-carbon compounds (M00002)
- PRPP biosynthesis, ribose-5P => PRPP (M00005)
- Pentose phosphate pathway, non-oxidative phase, fructose-6P => ribose-5P (M00007)
- Entner-Doudoroff pathway, glucose-6P => glyceraldehyde-3P + pyruvate (M00008)
- Citrate cycle (TCA cycle, Krebs cycle) (M00009)
- Propanoyl-CoA metabolism, propanoyl-CoA => succinyl-CoA (M00741)
- Glycine cleavage system (M00621)
- Phosphate acetyltransferase-acetate kinase pathway, acetyl-CoA => acetate (M00579)
- CAM (Crassulacean acid metabolism), dark (M00168)
- Pyruvate oxidation, pyruvate => acetyl-CoA (M00307)
- CAM (Crassulacean acid metabolism), light (M00169)
